Pathway: Microbial metabolism in diverse environments - Pseudomonas wayambapalatensis (part 2 of 2)
KEGG pathway pwy01120
Organism: Pseudomonas wayambapalatensis (Prokaryotes > Bacteria > other Gammaproteobacteria > Pseudomonas)
Projected from a reference pathway through KEGG orthologs, so not all of it need apply to this organism.

[Further reactions]
* Glycolate <=> Glyoxylate. Glycolate + Oxygen <=> Glyoxylate + Hydrogen peroxide (R00475, EC 1.1.3.15). Catalysed by glycolate dehydrogenase FAD-linked subunit: glcD (HU734_011020); glycolate dehydrogenase FAD-binding subunit: glcE (HU734_011015); glycolate dehydrogenase iron-sulfur subunit: glcF (HU734_011010).
* Glycolate <=> Glyoxylate. Glycolate + Acceptor <=> Glyoxylate + Reduced acceptor (R00476, EC 1.1.99.14). Catalysed by glycolate dehydrogenase FAD-linked subunit: glcD; glycolate dehydrogenase FAD-binding subunit: glcE; glycolate dehydrogenase iron-sulfur subunit: glcF.
* Glycolate <=> Glyoxylate. Glycolate + NAD+ <=> Glyoxylate + NADH + H+ (R00717, EC 1.1.1.29). Catalysed by glycerate dehydrogenase: HU734_021625.
* Succinate <=> Succinyl-CoA. Succinyl-CoA + Acetate <=> Acetyl-CoA + Succinate (R10343, EC 2.8.3.18). Catalysed by succinyl-CoA:acetate CoA-transferase: HU734_001425.
* Fumarate + Acetoacetate <=> 4-Fumarylacetoacetate. Acetoacetate + Fumarate <=> 4-Fumarylacetoacetate + H2O (R01364, EC 3.7.1.2). Catalysed by fumarylacetoacetase: fahA (HU734_021290).
* Pyruvate <=> Phosphoenolpyruvate. ATP + Pyruvate <=> ADP + Phosphoenolpyruvate (R00200, EC 2.7.1.40). Catalysed by pyruvate kinase: pyk (HU734_006030), pyk (HU734_017695).
* Phosphonoacetaldehyde <=> Acetaldehyde. Phosphonoacetaldehyde + H2O <=> Acetaldehyde + Orthophosphate (R00747, EC 3.11.1.1). Catalysed by phosphonoacetaldehyde hydrolase: HU734_009585.
* Pyruvate <=> Acetyl-CoA. Pyruvate + CoA + NAD+ <=> Acetyl-CoA + CO2 + NADH + H+ (R00209, EC 1.2.1.104). Catalysed by dihydrolipoyl dehydrogenase: lpdA (HU734_001025), lpdA (HU734_008335), lpdA (HU734_009345).
* Succinate semialdehyde <=> Succinate. Succinate semialdehyde + NAD+ + H2O <=> Succinate + NADH + H+ (R00713, EC 1.2.1.16, 1.2.1.24). Catalysed by succinate-semialdehyde dehydrogenase / glutarate-semialdehyde dehydrogenase: HU734_012215, HU734_015070; succinate-semialdehyde dehydrogenase: HU734_014080.
* Succinate semialdehyde <=> Succinate. Succinate semialdehyde + NADP+ + H2O <=> Succinate + NADPH + H+ (R00714, EC 1.2.1.16, 1.2.1.79). Catalysed by succinate-semialdehyde dehydrogenase / glutarate-semialdehyde dehydrogenase: HU734_012215, HU734_015070; succinate-semialdehyde dehydrogenase: HU734_014080.
* (S)-3-Hydroxybutanoyl-CoA <=> Acetoacetyl-CoA. (S)-3-Hydroxybutanoyl-CoA + NADP+ <=> Acetoacetyl-CoA + NADPH + H+ (R01976, EC 1.1.1.157). Catalysed by 3-hydroxybutyryl-CoA dehydrogenase: HU734_012670, paaC.
* L-Glutamate <=> L-Glutamine. 2 L-Glutamate + NADP+ <=> L-Glutamine + 2-Oxoglutarate + NADPH + H+ (R00114, EC 1.4.1.13). Catalysed by glutamate synthase (NADPH) large chain: gltB; glutamate synthase (NADPH) small chain: HU734_002240.
* L-Glutamate <=> 2-Oxoglutarate. L-Glutamate + NAD+ + H2O <=> 2-Oxoglutarate + Ammonia + NADH + H+ (R00243, EC 1.4.1.2). Catalysed by glutamate dehydrogenase: HU734_017570.
* 2-Oxoglutarate <=> Succinyl-CoA. 2-Oxoglutarate + CoA + NAD+ <=> Succinyl-CoA + CO2 + NADH + H+ (R08549, EC 1.2.1.105). Catalysed by 2-oxoglutarate dehydrogenase E1 component: HU734_009335; dihydrolipoyl dehydrogenase: lpdA; 2-oxoglutarate dehydrogenase E2 component (dihydrolipoamide succinyltransferase): odhB (HU734_009340).
* L-Glutamate <=> L-Glutamyl-tRNA(Glu). tRNA(Glu) + L-Glutamate + ATP <=> L-Glutamyl-tRNA(Glu) + Diphosphate + AMP (R05578, EC 6.1.1.17). Catalysed by glutamyl-tRNA synthetase: gltX (HU734_018130).
* L-Glutamyl-tRNA(Glu) <=> (S)-4-Amino-5-oxopentanoate. L-Glutamyl-tRNA(Glu) + NADPH + H+ <=> (S)-4-Amino-5-oxopentanoate + tRNA(Glu) + NADP+ (R04109, EC 1.2.1.70). Catalysed by glutamyl-tRNA reductase: hemA (HU734_021790).
* (S)-4-Amino-5-oxopentanoate <=> 5-Aminolevulinate. 5-Aminolevulinate <=> (S)-4-Amino-5-oxopentanoate (R02272, EC 5.4.3.8). Catalysed by glutamate-1-semialdehyde 2,1-aminomutase: hemL (HU734_022890).
* 5-Aminolevulinate <=> Porphobilinogen. 2 5-Aminolevulinate <=> Porphobilinogen + 2 H2O (R00036, EC 4.2.1.24). Catalysed by porphobilinogen synthase: hemB (HU734_000155).
* Uroporphyrinogen III <=> Precorrin 2. 2 S-Adenosyl-L-methionine + Uroporphyrinogen III <=> 2 S-Adenosyl-L-homocysteine + Precorrin 2 (R03194, EC 2.1.1.107). Catalysed by uroporphyrin-III C-methyltransferase / precorrin-2 dehydrogenase / sirohydrochlorin ferrochelatase: cysG (HU734_016425).
* Precorrin 2 <=> Sirohydrochlorin. Precorrin 2 + NAD+ <=> Sirohydrochlorin + NADH + H+ (R03947, EC 1.3.1.76). Catalysed by uroporphyrin-III C-methyltransferase / precorrin-2 dehydrogenase / sirohydrochlorin ferrochelatase: cysG.
* Isocitrate <=> Glyoxylate. Isocitrate <=> Succinate + Glyoxylate (R00479, EC 4.1.3.1). Catalysed by isocitrate/methylisocitrate lyase: aceA.
* 3-Phospho-D-glycerate <=> 3-Phosphonooxypyruvate. 3-Phospho-D-glycerate + NAD+ <=> 3-Phosphonooxypyruvate + NADH + H+ (R01513, EC 1.1.1.95). Catalysed by D-3-phosphoglycerate dehydrogenase / 2-oxoglutarate reductase: serA (HU734_001840), HU734_011895.
* D-Glyceraldehyde 3-phosphate <=> 3-Phospho-D-glycerate. D-Glyceraldehyde 3-phosphate + NADP+ + H2O <=> 3-Phospho-D-glycerate + NADPH + H+ (R01058, EC 1.2.1.9). Catalysed by glyceraldehyde-3-phosphate dehydrogenase (NADP+): HU734_015550.
* D-Ribose 5-phosphate <=> 5-Phospho-alpha-D-ribose 1-diphosphate. ATP + D-Ribose 5-phosphate <=> AMP + 5-Phospho-alpha-D-ribose 1-diphosphate (R01049, EC 2.7.6.1). Catalysed by ribose-phosphate pyrophosphokinase: HU734_021815.
* N6-Hydroxy-L-lysine <=> N6-Acetyl-N6-hydroxy-L-lysine. Acetyl-CoA + N6-Hydroxy-L-lysine <=> CoA + N6-Acetyl-N6-hydroxy-L-lysine (R03168, EC 2.3.1.102). Catalysed by acetyl CoA:N6-hydroxylysine acetyl transferase: HU734_008945.
* L-Serine <=> O-Acetyl-L-serine. L-Serine + Acetyl-CoA <=> O-Acetyl-L-serine + CoA (R00586, EC 2.3.1.30). Catalysed by serine O-acetyltransferase: cysE (HU734_005150).
* Hydrogen sulfide + O-Acetyl-L-serine <=> Acetate + L-Cysteine. O-Acetyl-L-serine + Hydrogen sulfide <=> L-Cysteine + Acetate (R00897, EC 2.5.1.47). Catalysed by cysteine synthase: cysK (HU734_018830).
* L-Serine <=> 5,10-Methylenetetrahydromethanopterin. L-Serine + 5,6,7,8-Tetrahydromethanopterin <=> 5,10-Methylenetetrahydromethanopterin + Glycine + H2O (R09099, EC 2.1.2.1). Catalysed by glycine hydroxymethyltransferase: HU734_004705.
* 2-Phospho-D-glycerate <=> 3-Phospho-D-glycerate (R01518, EC 5.4.2.12). Catalysed by 2,3-bisphosphoglycerate-independent phosphoglycerate mutase: gpmI (HU734_002335).
* alpha-D-Glucose 6-phosphate <=> beta-D-Fructose 6-phosphate (R02740, EC 5.3.1.9). Catalysed by glucose-6-phosphate isomerase: pgi.
* Homogentisate <=> 4-Maleylacetoacetate. Homogentisate + Oxygen <=> 4-Maleylacetoacetate (R02519, EC 1.13.11.5). Catalysed by homogentisate 1,2-dioxygenase: hmgA (HU734_021295).
* 4-Maleylacetoacetate <=> 4-Fumarylacetoacetate (R03181, EC 5.2.1.2). Catalysed by maleylacetoacetate isomerase: maiA (HU734_021285).
* 4-Hydroxybenzoate <=> Phenol. 4-Hydroxybenzoate <=> Phenol + CO2 (R01238, EC 4.1.1.61). Catalysed by flavin prenyltransferase: ubiX (HU734_023065).
* 3,4-Dihydroxybenzoate <=> 3-Carboxy-cis,cis-muconate. 3,4-Dihydroxybenzoate + Oxygen <=> 3-Carboxy-cis,cis-muconate (R01631, EC 1.13.11.3). Catalysed by protocatechuate 3,4-dioxygenase, alpha subunit: pcaG (HU734_022575); protocatechuate 3,4-dioxygenase, beta subunit: pcaH (HU734_022580).
* Formate <=> CO2. Formate + NAD+ <=> H+ + CO2 + NADH (R00519, EC 1.17.1.9). Catalysed by formate dehydrogenase major subunit: fdhF (HU734_009235), fdnG (HU734_023415); formate dehydrogenase iron-sulfur subunit: HU734_009230, fdxH (HU734_023410); formate dehydrogenase subunit delta: HU734_009240; formate dehydrogenase subunit gamma: HU734_009225, HU734_023405.
* 4-Hydroxybenzoate <=> 3,4-Dihydroxybenzoate. 4-Hydroxybenzoate + Oxygen + NADPH + H+ <=> 3,4-Dihydroxybenzoate + NADP+ + H2O (R01298, EC 1.14.13.2). Catalysed by p-hydroxybenzoate 3-monooxygenase: pobA (HU734_015720).
* 4-Hydroxybenzoate <=> 4-Hydroxybenzoyl-CoA. 4-Hydroxybenzoyl-CoA + H2O <=> 4-Hydroxybenzoate + CoA (R01301, EC 3.1.2.23). Catalysed by 4-hydroxybenzoyl-CoA thioesterase: ybgC (HU734_006865).
* Methylamine <=> Formaldehyde. Methylamine + H2O + 2 Amicyanin <=> Formaldehyde + Ammonia + 2 Reduced amicyanin + 2 H+ (R00606, EC 1.4.9.1). Catalysed by quinohemoprotein amine dehydrogenase: peaA (HU734_013230).
* S-(Hydroxymethyl)glutathione <=> S-Formylglutathione. S-(Hydroxymethyl)glutathione + NAD+ <=> S-Formylglutathione + NADH + H+ (R06983, EC 1.1.1.284). Catalysed by S-(hydroxymethyl)glutathione dehydrogenase / alcohol dehydrogenase: HU734_006530.
* S-Formylglutathione <=> Formate. S-Formylglutathione + H2O <=> Formate + Glutathione (R00527, EC 3.1.2.12). Catalysed by S-formylglutathione hydrolase: fghA (HU734_006535).
* Formaldehyde <=> 5,10-Methylenetetrahydromethanopterin. 5,6,7,8-Tetrahydromethanopterin + Formaldehyde <=> 5,10-Methylenetetrahydromethanopterin + H2O (R08058, EC 4.2.1.147). Catalysed by 5,6,7,8-tetrahydromethanopterin hydro-lyase: fae (HU734_015060).
* D-Gluconic acid <=> 6-Phospho-D-gluconate. ATP + D-Gluconic acid <=> ADP + 6-Phospho-D-gluconate (R01737, EC 2.7.1.12). Catalysed by gluconokinase: HU734_014605.
* D-Gluconic acid <=> 2-Keto-D-gluconic acid. D-Gluconic acid + NADP+ <=> 2-Keto-D-gluconic acid + NADPH + H+ (R01739, EC 1.1.1.215). Catalysed by glyoxylate/hydroxypyruvate/2-ketogluconate reductase: HU734_005355.
* L-Aspartate 4-semialdehyde <=> (2S,4S)-4-Hydroxy-2,3,4,5-tetrahydrodipicolinate. L-Aspartate 4-semialdehyde + Pyruvate <=> (2S,4S)-4-Hydroxy-2,3,4,5-tetrahydrodipicolinate + H2O (R10147, EC 4.3.3.7). Catalysed by 4-hydroxy-tetrahydrodipicolinate synthase: dapA (HU734_007050), HU734_014370.
* 3-Hydroxypimeloyl-CoA <=> 3-Oxopimeloyl-CoA. 3-Hydroxypimeloyl-CoA + NAD+ <=> 3-Oxopimeloyl-CoA + NADH + H+ (R05305, EC 1.1.1.35). Catalysed by 3-hydroxyacyl-CoA dehydrogenase / enoyl-CoA hydratase / 3-hydroxybutyryl-CoA epimerase / enoyl-CoA isomerase: fadB.
* 3-Oxopimeloyl-CoA <=> Glutaryl-CoA. 3-Oxopimeloyl-CoA + CoA <=> Glutaryl-CoA + Acetyl-CoA (R05586, EC 2.3.1.16). Catalysed by acetyl-CoA acyltransferase: fadA.
* Xanthine <=> Urate. Xanthine + NAD+ + H2O <=> Urate + NADH + H+ (R02103, EC 1.17.1.4). Catalysed by xanthine dehydrogenase YagR molybdenum-binding subunit: HU734_013750; xanthine dehydrogenase YagS FAD-binding subunit: HU734_013755; xanthine dehydrogenase small subunit: xdhA (HU734_017785); xanthine dehydrogenase large subunit: xdhB (HU734_017790); xanthine dehydrogenase YagT iron-sulfur-binding subunit: HU734_013760.
* 5-Hydroxyisourate <=> 5-Hydroxy-2-oxo-4-ureido-2,5-dihydro-1H-imidazole-5-carboxylate. 5-Hydroxyisourate + H2O <=> 5-Hydroxy-2-oxo-4-ureido-2,5-dihydro-1H-imidazole-5-carboxylate (R06601, EC 3.5.2.17). Catalysed by 5-hydroxyisourate hydrolase: uraH (HU734_017620).
* (S)-Allantoin <=> Allantoate. (S)-Allantoin + H2O <=> Allantoate (R02425, EC 3.5.2.5). Catalysed by allantoinase: puuE (HU734_017625).
* Urea <=> HCO3- + Ammonia. Urea + 2 H2O <=> HCO3- + 2 Ammonia (R13420, EC 3.5.1.5). Catalysed by urease subunit alpha: ureC (HU734_014720); urease subunit beta: HU734_014725; urease subunit gamma: HU734_014730.
* Ammonia <=> L-Glutamine. ATP + L-Glutamate + Ammonia <=> ADP + Orthophosphate + L-Glutamine (R00253, EC 6.3.1.2). Catalysed by glutamine synthetase: HU734_001365, HU734_001660, HU734_001665, glnA (HU734_002670), HU734_008360, HU734_013065, HU734_018695.
* (S)-Ureidoglycine <=> (S)-Ureidoglycolate. (S)-Ureidoglycine + H2O <=> (S)-Ureidoglycolate + Ammonia (R05554, EC 3.5.3.26). Catalysed by (S)-ureidoglycine aminohydrolase: HU734_014265.
* (S)-Allantoin <=> (R)(-)-Allantoin (R03925, EC 5.1.99.3). Catalysed by allantoin racemase: HU734_008795.
* Acrylic acid <=> Propenoyl-CoA. Acetyl-CoA + Acrylic acid <=> Acetate + Propenoyl-CoA (R05509, EC 2.8.3.12). Catalysed by glutaconate CoA-transferase, subunit A: HU734_006105; glutaconate CoA-transferase, subunit B: HU734_006110.
* Acrylic acid <=> Acrylamide. Acrylic acid + Ammonia <=> Acrylamide + H2O (R05551, EC 3.5.1.4). Catalysed by amidase: HU734_012300, HU734_013575.
* O-Succinyl-L-homoserine + Hydrogen sulfide <=> L-Homocysteine + Succinate (R01288, EC 2.5.1.-). Catalysed by O-succinylhomoserine sulfhydrylase: HU734_017990.
* Hydrogen sulfide <=> Polysulfide. n Hydrogen sulfide + n Quinone <=> Polysulfide + n Hydroquinone (R10152, EC 1.8.5.4). Catalysed by sulfide:quinone oxidoreductase: HU734_000855.
* Thiosulfate <=> Sulfite. Thiosulfate + Cyanide ion <=> Sulfite + Thiocyanate (R01931, EC 2.8.1.1). Catalysed by thiosulfate/3-mercaptopyruvate sulfurtransferase: HU734_002025.
* Carbamoyl phosphate <=> Ammonia + CO2. ATP + Ammonia + HCO3- <=> ADP + Carbamoyl phosphate + H2O (R00150, EC 2.7.2.2). Catalysed by carbamate kinase: arcC (HU734_020785).
* D-Glucose 1-phosphate <=> UDP-glucose. UTP + D-Glucose 1-phosphate <=> Diphosphate + UDP-glucose (R00289, EC 2.7.7.9). Catalysed by UTP--glucose-1-phosphate uridylyltransferase: galU (HU734_010680).
* UDP-glucose <=> UDP-glucuronate. UDP-glucose + H2O + 2 NAD+ <=> UDP-glucuronate + 2 NADH + 2 H+ (R00286, EC 1.1.1.22). Catalysed by UDPglucose 6-dehydrogenase: HU734_010675, HU734_015440.
* O-Phospho-L-serine <=> L-Serine. O-Phospho-L-serine + H2O <=> L-Serine + Orthophosphate (R00582, EC 3.1.3.3). Catalysed by phosphoserine phosphatase: serB (HU734_003445).
* (R)-Lactate <=> Pyruvate. (R)-Lactate + NAD+ <=> Pyruvate + NADH + H+ (R00704, EC 1.1.1.28). Catalysed by D-lactate dehydrogenase: HU734_019215.
* Ethanol <=> Acetaldehyde. Ethanol + NADP+ <=> Acetaldehyde + NADPH + H+ (R00746, EC 1.1.1.2). Catalysed by alcohol/geraniol dehydrogenase (NADP+): HU734_013545; alcohol dehydrogenase (NADP+): HU734_014995.
* Ethanol <=> Acetaldehyde. Ethanol + NAD+ <=> Acetaldehyde + NADH + H+ (R00754, EC 1.1.1.1). Catalysed by alcohol dehydrogenase: HU734_003585; S-(hydroxymethyl)glutathione dehydrogenase / alcohol dehydrogenase: HU734_006530; alcohol dehydrogenase: yiaY (HU734_015570).
* D-Fructose 1-phosphate <=> Glycerone phosphate. D-Fructose 1-phosphate <=> Glycerone phosphate + D-Glyceraldehyde (R02568, EC 4.1.2.13). Catalysed by fructose-bisphosphate aldolase, class II: fba.
* alpha-D-Glucose <=> beta-D-Glucose (R01602, EC 5.1.3.3). Catalysed by aldose 1-epimerase: HU734_012195, HU734_019385.
* beta-D-Glucose <=> beta-D-Glucose 6-phosphate. ATP + beta-D-Glucose <=> ADP + beta-D-Glucose 6-phosphate (R01600, EC 2.7.1.2). Catalysed by glucokinase: HU734_020720.
* alpha-D-Glucose <=> alpha-D-Glucose 6-phosphate. ATP + alpha-D-Glucose <=> ADP + alpha-D-Glucose 6-phosphate (R01786, EC 2.7.1.2). Catalysed by glucokinase: HU734_020720.
* D-Glucose 1-phosphate <=> alpha-D-Glucose 6-phosphate (R00959, EC 5.4.2.2). Catalysed by phosphoglucomutase: pgm (HU734_012260); phosphomannomutase / phosphoglucomutase: HU734_000315.
* Butanoyl-CoA <=> Crotonoyl-CoA. Butanoyl-CoA + NAD+ <=> Crotonoyl-CoA + NADH + H+ (R01171, EC 1.3.1.44). Catalysed by enoyl-[acyl-carrier protein] reductase / trans-2-enoyl-CoA reductase (NAD+): HU734_021385.
* Butanoyl-CoA <=> Crotonoyl-CoA. Butanoyl-CoA + FAD <=> FADH2 + Crotonoyl-CoA (R01175, EC 1.3.8.1). Catalysed by butyryl-CoA dehydrogenase: HU734_009635.
* Pyridoxamine <=> Pyridoxal. Pyridoxamine + H2O + Oxygen <=> Pyridoxal + Ammonia + Hydrogen peroxide (R01710, EC 1.4.3.5). Catalysed by pyridoxamine 5'-phosphate oxidase: pdxH (HU734_019595).
* Pyridoxine <=> Pyridoxal. Pyridoxine + Oxygen <=> Pyridoxal + Hydrogen peroxide (R01711, EC 1.4.3.5). Catalysed by pyridoxamine 5'-phosphate oxidase: pdxH.
* L-Homoserine <=> O-Phospho-L-homoserine. ATP + L-Homoserine <=> ADP + O-Phospho-L-homoserine (R01771, EC 2.7.1.39). Catalysed by homoserine kinase type II: HU734_000490.
* O-Phospho-L-homoserine <=> L-Threonine. O-Phospho-L-homoserine + H2O <=> L-Threonine + Orthophosphate (R01466, EC 4.2.3.1). Catalysed by threonine synthase: thrC (HU734_020330).
* L-Homoserine <=> L-Aspartate 4-semialdehyde. L-Homoserine + NAD+ <=> L-Aspartate 4-semialdehyde + NADH + H+ (R01773, EC 1.1.1.3). Catalysed by homoserine dehydrogenase: HU734_020335.
* L-Homoserine <=> L-Aspartate 4-semialdehyde. L-Homoserine + NADP+ <=> L-Aspartate 4-semialdehyde + NADPH + H+ (R01775, EC 1.1.1.3). Catalysed by homoserine dehydrogenase: HU734_020335.
* L-Homoserine <=> O-Succinyl-L-homoserine. Succinyl-CoA + L-Homoserine <=> CoA + O-Succinyl-L-homoserine (R01777, EC 2.3.1.46). Catalysed by homoserine O-acetyltransferase/O-succinyltransferase: HU734_002130.
* (S)-Lactaldehyde <=> (S)-Lactate. (S)-Lactaldehyde + NAD+ + H2O <=> (S)-Lactate + NADH + H+ (R01446, EC 1.2.1.22). Catalysed by lactaldehyde dehydrogenase / glycolaldehyde dehydrogenase: aldA.
* N-Succinyl-LL-2,6-diaminoheptanedioate <=> LL-2,6-Diaminoheptanedioate. N-Succinyl-LL-2,6-diaminoheptanedioate + H2O <=> Succinate + LL-2,6-Diaminoheptanedioate (R02734, EC 3.5.1.18). Catalysed by succinyl-diaminopimelate desuccinylase: dapE (HU734_006345).
* L-Fuculose 1-phosphate <=> (S)-Lactaldehyde + Glycerone phosphate. L-Fuculose 1-phosphate <=> Glycerone phosphate + (S)-Lactaldehyde (R02262, EC 4.1.2.17). Catalysed by L-fuculose-phosphate aldolase: HU734_014365.
* D-Fructose <=> D-Fructose 1-phosphate. Protein N(pi)-phospho-L-histidine + D-Fructose <=> Protein histidine + D-Fructose 1-phosphate (R03232, EC 2.7.1.202). Catalysed by fructose PTS system EIIBC or EIIC component: HU734_004860.
* 2-Carboxy-2,5-dihydro-5-oxofuran-2-acetate <=> 3-Carboxy-cis,cis-muconate (R03307, EC 5.5.1.2). Catalysed by 3-carboxy-cis,cis-muconate cycloisomerase: HU734_006125.
* 2-Carboxy-2,5-dihydro-5-oxofuran-2-acetate <=> 2-Oxo-2,3-dihydrofuran-5-acetate. 2-Carboxy-2,5-dihydro-5-oxofuran-2-acetate <=> 2-Oxo-2,3-dihydrofuran-5-acetate + CO2 (R03470, EC 4.1.1.44). Catalysed by 4-carboxymuconolactone decarboxylase: pcaC (HU734_006135), HU734_011075, HU734_021105.
* Geraniol <=> Geranial. Geraniol + NADP+ <=> Geranial + NADPH + H+ (R03581, EC 1.1.1.183). Catalysed by alcohol/geraniol dehydrogenase (NADP+): HU734_013545.
* 3-Hydroxy-3-(4-methylpent-3-en-1-yl)glutaryl-CoA <=> 7-Methyl-3-oxo-6-octenoyl-CoA. 3-Hydroxy-3-(4-methylpent-3-en-1-yl)glutaryl-CoA <=> 7-Methyl-3-oxo-6-octenoyl-CoA + Acetate (R08090, EC 4.1.3.4). Catalysed by hydroxymethylglutaryl-CoA lyase: HU734_013525, HU734_015735, HU734_016355.
* 7-Methyl-3-oxo-6-octenoyl-CoA <=> 5-Methylhex-4-enoyl-CoA + Acetyl-CoA. 7-Methyl-3-oxo-6-octenoyl-CoA + CoA <=> 5-Methylhex-4-enoyl-CoA + Acetyl-CoA (R08091, EC 2.3.1.16). Catalysed by acetyl-CoA acyltransferase: fadA.
* (2E)-5-Methylhexa-2,4-dienoyl-CoA <=> 3-Hydroxy-5-methylhex-4-enoyl-CoA. (2E)-5-Methylhexa-2,4-dienoyl-CoA + H2O <=> 3-Hydroxy-5-methylhex-4-enoyl-CoA (R08093, EC 4.2.1.17). Catalysed by enoyl-CoA hydratase: HU734_009640, HU734_013980; 3-hydroxyacyl-CoA dehydrogenase / enoyl-CoA hydratase / 3-hydroxybutyryl-CoA epimerase / enoyl-CoA isomerase: fadB.
* 3-Hydroxy-5-methylhex-4-enoyl-CoA <=> 5-Methyl-3-oxo-4-hexenoyl-CoA. 3-Hydroxy-5-methylhex-4-enoyl-CoA + NAD+ <=> 5-Methyl-3-oxo-4-hexenoyl-CoA + NADH + H+ (R08094, EC 1.1.1.35). Catalysed by 3-hydroxyacyl-CoA dehydrogenase / enoyl-CoA hydratase / 3-hydroxybutyryl-CoA epimerase / enoyl-CoA isomerase: fadB.
* 5-Methyl-3-oxo-4-hexenoyl-CoA <=> 3-Methylcrotonyl-CoA. 5-Methyl-3-oxo-4-hexenoyl-CoA + CoA <=> 3-Methylcrotonyl-CoA + Acetyl-CoA (R08095, EC 2.3.1.16). Catalysed by acetyl-CoA acyltransferase: fadA.
* 2-Aminoethylphosphonate <=> Phosphonoacetaldehyde. 2-Aminoethylphosphonate + Pyruvate <=> Phosphonoacetaldehyde + L-Alanine (R04152, EC 2.6.1.37). Catalysed by 2-aminoethylphosphonate-pyruvate transaminase: HU734_009590.
* O-Phospho-L-serine <=> 3-Phosphonooxypyruvate. O-Phospho-L-serine + 2-Oxoglutarate <=> 3-Phosphonooxypyruvate + L-Glutamate (R04173, EC 2.6.1.52). Catalysed by phosphoserine aminotransferase: serC (HU734_007650).
* 2,3,4,5-Tetrahydrodipicolinate <=> (2S,4S)-4-Hydroxy-2,3,4,5-tetrahydrodipicolinate. 2,3,4,5-Tetrahydrodipicolinate + NAD+ + H2O <=> (2S,4S)-4-Hydroxy-2,3,4,5-tetrahydrodipicolinate + NADH + H+ (R04198, EC 1.17.1.8). Catalysed by 4-hydroxy-tetrahydrodipicolinate reductase: dapB (HU734_022480).
* 2,3,4,5-Tetrahydrodipicolinate <=> (2S,4S)-4-Hydroxy-2,3,4,5-tetrahydrodipicolinate. 2,3,4,5-Tetrahydrodipicolinate + NADP+ + H2O <=> (2S,4S)-4-Hydroxy-2,3,4,5-tetrahydrodipicolinate + NADPH + H+ (R04199, EC 1.17.1.8). Catalysed by 4-hydroxy-tetrahydrodipicolinate reductase: dapB.
* 2,3,4,5-Tetrahydrodipicolinate <=> N-Succinyl-2-L-amino-6-oxoheptanedioate. Succinyl-CoA + 2,3,4,5-Tetrahydrodipicolinate + H2O <=> CoA + N-Succinyl-2-L-amino-6-oxoheptanedioate (R04365, EC 2.3.1.117). Catalysed by 2,3,4,5-tetrahydropyridine-2,6-dicarboxylate N-succinyltransferase: dapD (HU734_006370).
* N-Succinyl-LL-2,6-diaminoheptanedioate <=> N-Succinyl-2-L-amino-6-oxoheptanedioate. N-Succinyl-LL-2,6-diaminoheptanedioate + 2-Oxoglutarate <=> N-Succinyl-2-L-amino-6-oxoheptanedioate + L-Glutamate (R04475, EC 2.6.1.17). Catalysed by N-succinyldiaminopimelate aminotransferase: dapC (HU734_006395).
* Chloroacetic acid <=> Glycolate. Chloroacetic acid + H2O <=> Glycolate + Hydrochloric acid (R05287, EC 3.8.1.3). Catalysed by haloacetate dehalogenase: HU734_013035.
* trans-3-Chloro-2-propene-1-ol <=> trans-3-Chloroallyl aldehyde. trans-3-Chloro-2-propene-1-ol + NAD+ <=> trans-3-Chloroallyl aldehyde + NADH + H+ (R05233, EC 1.1.1.1). Catalysed by alcohol dehydrogenase: HU734_003585; S-(hydroxymethyl)glutathione dehydrogenase / alcohol dehydrogenase: HU734_006530; alcohol dehydrogenase: yiaY.
* cis-3-Chloro-2-propene-1-ol <=> cis-3-Chloroallyl aldehyde. cis-3-Chloro-2-propene-1-ol + NAD+ <=> cis-3-Chloroallyl aldehyde + NADH + H+ (R05234, EC 1.1.1.1). Catalysed by alcohol dehydrogenase: HU734_003585; S-(hydroxymethyl)glutathione dehydrogenase / alcohol dehydrogenase: HU734_006530; alcohol dehydrogenase: yiaY.
* Phenylacetaldehyde <=> Phenylacetic acid. Phenylacetaldehyde + NAD+ + H2O <=> Phenylacetic acid + NADH + H+ (R02536, EC 1.2.1.39). Catalysed by phenylacetaldehyde dehydrogenase: HU734_013225.
* Benzoylacetyl-CoA <=> Benzoyl-CoA. Benzoylacetyl-CoA + CoA <=> Benzoyl-CoA + Acetyl-CoA (R05506, EC 2.3.1.16). Catalysed by acetyl-CoA acyltransferase: fadA.
* Trimethylamine N-oxide <=> Trimethylamine. Trimethylamine + NADPH + H+ + Oxygen <=> Trimethylamine N-oxide + NADP+ + H2O (R05623, EC 1.14.13.148). Catalysed by trimethylamine monooxygenase: HU734_002510.
* 1-Hydroxymethylnaphthalene <=> 1-Naphthaldehyde. 1-Hydroxymethylnaphthalene + NAD+ <=> 1-Naphthaldehyde + NADH + H+ (R06917, EC 1.1.1.1). Catalysed by alcohol dehydrogenase: HU734_003585; S-(hydroxymethyl)glutathione dehydrogenase / alcohol dehydrogenase: HU734_006530; alcohol dehydrogenase: yiaY.
* (2-Naphthyl)methanol <=> 2-Naphthaldehyde. (2-Naphthyl)methanol + NAD+ <=> 2-Naphthaldehyde + NADH + H+ (R06927, EC 1.1.1.1). Catalysed by alcohol dehydrogenase: HU734_003585; S-(hydroxymethyl)glutathione dehydrogenase / alcohol dehydrogenase: HU734_006530; alcohol dehydrogenase: yiaY.
* 2-Phenylacetamide <=> Phenylacetic acid. 2-Phenylacetamide + H2O <=> Phenylacetic acid + Ammonia (R02540, EC 3.5.1.4). Catalysed by amidase: HU734_012300, HU734_013575.
* Phenylacetonitrile <=> Phenylacetic acid. Phenylacetonitrile + 2 H2O <=> Phenylacetic acid + Ammonia (R07855, EC 3.5.5.1). Catalysed by nitrilase: HU734_021445.
* Benzonitrile <=> Benzoate. Benzonitrile + 2 H2O <=> Benzoate + Ammonia (R05591, EC 3.5.5.1). Catalysed by nitrilase: HU734_021445.
* Benzamide <=> Benzoate. Benzamide + H2O <=> Benzoate + Ammonia (R05590, EC 3.5.1.4). Catalysed by amidase: HU734_012300, HU734_013575.
* Trinitrotoluene <=> 4-Hydroxylamino-2,6-dinitrotoluene. Trinitrotoluene + 2 NADPH + 2 H+ <=> 4-Hydroxylamino-2,6-dinitrotoluene + 2 NADP+ + H2O (R08014, EC 1.-.-.-). Catalysed by nitroreductase / dihydropteridine reductase: nfsB (HU734_014960); N-ethylmaleimide reductase: HU734_013145.
* Trinitrotoluene <=> 4-Hydroxylamino-2,6-dinitrotoluene. Trinitrotoluene + 2 NADH + 2 H+ <=> 4-Hydroxylamino-2,6-dinitrotoluene + 2 NAD+ + H2O (R08017, EC 1.-.-.-). Catalysed by nitroreductase / dihydropteridine reductase: nfsB; N-ethylmaleimide reductase: HU734_013145.
* Trinitrotoluene <=> 2-Hydroxylamino-4,6-dinitrotoluene. Trinitrotoluene + 2 NADH + 2 H+ <=> 2-Hydroxylamino-4,6-dinitrotoluene + 2 NAD+ + H2O (R08042, EC 1.-.-.-). Catalysed by nitroreductase / dihydropteridine reductase: nfsB; N-ethylmaleimide reductase: HU734_013145.
* Nerol <=> cis-Citral. Nerol + NADP+ <=> cis-Citral + NADPH + H+ (R08083, EC 1.1.1.183). Catalysed by alcohol/geraniol dehydrogenase (NADP+): HU734_013545.
* Methanesulfonic acid <=> Sulfite. Methanesulfonic acid + Reduced FMN + Oxygen <=> FMN + Sulfite + H2O + Formaldehyde (R10206, EC 1.14.14.34, 1.14.14.5). Catalysed by FMN reductase: msuE (HU734_014175); alkanesulfonate monooxygenase: HU734_016550.
* 3,24-Dioxocholest-4-en-26-oyl-CoA <=> 3-Oxochol-4-en-24-oyl-CoA. 3,24-Dioxocholest-4-en-26-oyl-CoA + CoA <=> 3-Oxochol-4-en-24-oyl-CoA + Propanoyl-CoA (R13467, EC 2.3.1.16). Catalysed by acetyl-CoA acyltransferase: fadA.
* 3,22-Dioxochol-4-en-24-oyl-CoA <=> 3-Oxopregnene-20-carboxyl-CoA. 3,22-Dioxochol-4-en-24-oyl-CoA + CoA <=> 3-Oxopregnene-20-carboxyl-CoA + Acetyl-CoA (R13471, EC 2.3.1.16). Catalysed by acetyl-CoA acyltransferase: fadA.
* 3-[(3aS,4S,5R,7aS)-5-Hydroxy-7a-methyl-1-oxooctahydro-1H-inden-4-yl]-3-oxopropanoyl-CoA <=> (3aS,4S,5R,7aS)-5-Hydroxy-7a-methyl-1-oxooctahydro-1H-indene-4-carboxyl-CoA + Acetyl-CoA. 3-[(3aS,4S,5R,7aS)-5-Hydroxy-7a-methyl-1-oxooctahydro-1H-inden-4-yl]-3-oxopropanoyl-CoA + CoA <=> (3aS,4S,5R,7aS)-5-Hydroxy-7a-methyl-1-oxooctahydro-1H-indene-4-carboxyl-CoA + Acetyl-CoA (R13479, EC 2.3.1.16). Catalysed by acetyl-CoA acyltransferase: fadA.
* 9-Carboxy-6-methyl-3,7-dioxononanoyl-CoA <=> 7-Carboxy-4-methyl-5-oxoheptanoyl-CoA. 9-Carboxy-6-methyl-3,7-dioxononanoyl-CoA + CoA <=> 7-Carboxy-4-methyl-5-oxoheptanoyl-CoA + Acetyl-CoA (R13483, EC 2.3.1.16). Catalysed by acetyl-CoA acyltransferase: fadA.

[Other genes on the map]
* fdx (HU734_005185): ISC system 2Fe-2S type ferredoxin [K04755]

[Modules complete in this genome]
* Pentose phosphate pathway, oxidative phase, glucose-6P => ribulose-5P (M00006)
* Entner-Doudoroff pathway, glucose-6P => glyceraldehyde-3P + pyruvate (M00008)
* Assimilatory sulfate reduction, sulfate => H2S (M00176)
* Nicotinate degradation, nicotinate => fumarate (M00622)
* Methylcitrate cycle (M00982)
